Valine, leucine and isoleucine degradation in an organism or community that the file does not name
Subsystem of NL_bin_18_pep (JianfengLiu1/Biohydrogen_GEMs_iMeta), a genome-scale metabolic model of an organism or community that the file does not name. It holds 7 reactions and 3 genes.
The model file names no subsystems; reactions are grouped by the subsystem or pathway that their identifiers have in BiGG, VMH, KEGG or MetaCyc, so a group may be only a fragment of its pathway.

1. 2 Methylprop 2 enoyl CoA  2 Methylbut 2 enoyl CoA, EC 4.2.1.17
   Trans-2-Methylbut-2-enoyl-CoA + H2O -> (S)-3-Hydroxy-2-methylbutyryl-CoA  (cytosol)

2. 3 hydroxyacyl CoA dehydrogenase  2 Methylacetoacetyl CoA, EC 1.1.1.178, 1.1.1.35
   (S)-3-Hydroxy-2-methylbutyryl-CoA + NAD+ <-> 2-Methyl-3-acetoacetyl-CoA + H+ + NADH  (cytosol)
   Genes: NL_bin_18_GM000219

3. 2-Methylacetyl-CoA thiolase, EC 2.3.1.16, 2.3.1.9
   2-Methyl-3-acetoacetyl-CoA + CoA -> Acetyl-CoA + Propanoyl-CoA  (cytosol)
   Genes: NL_bin_18_GM000687

4. 2-oxoisovalerate dehydrogenase (acylating; 4-methyl-2-oxopentaoate), EC 1.2.1.25
   4-Methyl-2-oxopentanoate + CoA + NAD+ <-> CO2 + Isovaleryl-CoA + NADH  (cytosol)
   Genes: NL_bin_18_GM001050

5. 2-oxoisovalerate dehydrogenase (acylating; 3-methyl-2-oxobutanoate), EC 1.2.1.25
   3-Methyl-2-oxobutanoate + CoA + NAD+ -> CO2 + Isobutyryl-CoA + NADH  (cytosol)
   Genes: NL_bin_18_GM001050

6. R02661
   FAD + Isobutyryl-CoA <-> 2-Methylprop-2-enoyl-CoA + FADH2  (cytosol)

7. 2-oxoisovalerate dehydrogenase (acylating; 3-methyl-2-oxopentanoate), EC 1.2.1.25
   (S)-3-Methyl-2-oxopentanoate + CoA + NAD+ -> 2-Methylbutanoyl-CoA + CO2 + NADH  (cytosol)
   Genes: NL_bin_18_GM001050

Genes: NL_bin_18_GM000219, NL_bin_18_GM000687, NL_bin_18_GM001050